# De Novo Triacylglycerol Biosynthesis TG(i-24:0/i-24:0/i-13:0) (SMP0111840, PW112883)

Organism: Bos taurus
Category: Metabolic

## Summary
A triglyceride (TG, triacylglycerol, TAG, or triacylglyceride) is an ester derived from glycerol and three fatty acids. Triglycerides are the main constituents of body fat in humans and other animals, as well as vegetable fat. They are also present in the blood to enable the bidirectional transference of adipose fat and blood glucose from the liver, and are a major component of human skin oils (Wikipedia). De novo biosynthesis of triglycerides is also known as the phosphatidic acid pathway, and it is mainly associated with the liver and adipose tissue. All membrane-localized enzymes are coloured dark green in the image. First, dihydroxyacetone phosphate (or glycerone phosphate) from glycolysis is used by the cytosolic enzyme glycerol-3-phosphate dehydrogenase [NAD(+)] to synthesize sn-glycerol 3-phosphate. Second, the mitochondrial outer membrane enzyme glycerol-3-phosphate acyltransferase esterifies an acyl-group to the sn-1 position of sn-glycerol 3-phosphate to form 1-acyl-sn-glycerol 3-phosphate (lysophosphatidic acid or LPA). The next three steps are localized to the endoplasmic reticulum membrane. The enzyme 1-acyl-sn-glycerol-3-phosphate acyltransferase converts LPA into phosphatidic acid (1,2-diacyl-sn-glycerol 3-phosphate) by esterifying an acyl-group to the sn-2 position of the glycerol backbone. Next, magnesium-dependent phosphatidate phosphatase catalyzes the conversion of phosphatidic acid into diacylglycerol. Last, the enzyme diacylglycerol O-acyltransferase synthesizes triacylglycerol from diacylglycerol and a fatty acyl-CoA.

## Reactions
1. NADH + Dihydroxyacetone phosphate + Hydrogen Ion => NAD + Glycerol 3-phosphate; enzyme: Glycerol-3-phosphate dehydrogenase [NAD(+)], cytoplasmic (GPD1)
2. Isotetracosanoyl-CoA + Glycerol 3-phosphate => Coenzyme A + LPA(i-24:0/0:0); enzyme: Dihydroxyacetone phosphate acyltransferase (GNPAT)
3. Transport: LPA(i-24:0/0:0) [Mitochondrial Outer Membrane] => LPA(i-24:0/0:0) [Endoplasmic Reticulum Membrane]
4. Isotetracosanoyl-CoA + LPA(i-24:0/0:0) => Coenzyme A + PA(i-24:0/i-24:0); enzyme: 1-acyl-sn-glycerol-3-phosphate acyltransferase alpha (AGPAT1)
5. Water + PA(i-24:0/i-24:0) => Phosphate + DG(i-24:0/i-24:0/0:0); enzyme: Lipin 1 (LPIN1)
6. Isotridecanoyl-CoA + DG(i-24:0/i-24:0/0:0) => Coenzyme A + TG(i-24:0/i-24:0/i-13:0); enzyme: Diacylglycerol O-acyltransferase 1 (DGAT1)

## Linked pathways
Glycolysis via Dihydroxyacetone phosphate

## Proteins
Glycerol-3-phosphate dehydrogenase [NAD(+)], cytoplasmic (GPD1, Q5EA88); Dihydroxyacetone phosphate acyltransferase (GNPAT, A4IF87); Lipin 1 (LPIN1, E1BPE8); Diacylglycerol O-acyltransferase 1 (DGAT1, Q8MK44); 1-acyl-sn-glycerol-3-phosphate acyltransferase alpha (AGPAT1, Q95JH2)

## Metabolites
Coenzyme A; DG(i-24:0/i-24:0/0:0); Dihydroxyacetone phosphate; Glycerol 3-phosphate; Hydrogen Ion; Isotetracosanoyl-CoA; Isotridecanoyl-CoA; LPA(i-24:0/0:0); NAD; NADH; PA(i-24:0/i-24:0); Phosphate; TG(i-24:0/i-24:0/i-13:0); Water